One subsystem of KBase model GCF_000454045.1, a genome-scale metabolic model of Rhodococcus erythropolis CCM2595: 12 reactions and 25 genes.
The model file names no subsystems; reactions are grouped by the subsystem or pathway that their identifiers have in BiGG, VMH, KEGG or MetaCyc, so a group may be only a fragment of its pathway.

- NAD + Glycerate ⇌ NADH + H+ + Tartronate semialdehyde in the cytosol. (R)-Glycerate:NAD+ oxidoreductase (EC 1.1.1.60), encoded by O5Y_RS22145 and O5Y_RS25625. KEGG R01745.
- Hydroxypyruvate ⇌ Tartronate semialdehyde in the cytosol. hydroxypyruvate aldose-ketose-isomerase (EC 5.3.1.22), encoded by O5Y_RS09685. KEGG R01394.
- NADP + Glycerate ⇌ NADPH + H+ + Tartronate semialdehyde in the cytosol. (R)-Glycerate:NADP+ oxidoreductase (EC 1.1.1.60), encoded by O5Y_RS22145 and O5Y_RS25625. KEGG R01747.
- Isocitrate ⇌ Succinate + Glyoxalate in the cytosol. isocitrate glyoxylate-lyase (succinate-forming) (EC 4.1.3.1), encoded by O5Y_RS07405. KEGG R00479.
- H2O + NAD + Glyoxalate ⇌ NADH + 2 H+ + Oxalate in the cytosol. aldehyde dehydrogenase (glyoxylate, NAD), encoded by O5Y_RS27200 and O5Y_RS21850 and O5Y_RS23205 and O5Y_RS00475 and O5Y_RS08650 and O5Y_RS26355 and O5Y_RS08600 and O5Y_RS26095 and O5Y_RS25635 and O5Y_RS15495.
- 2 H2O2 → 2 H2O + O2 in the cytosol. hydrogen-peroxide:hydrogen-peroxide oxidoreductase (EC 1.11.1.21, 1.11.1.6), encoded by O5Y_RS05580 and O5Y_RS02130 and O5Y_RS27310. KEGG R00009.
- H2O + 10-Formyltetrahydrofolate → Formate + H+ + Tetrahydrofolate in the cytosol. 10-Formyltetrahydrofolate amidohydrolase (EC 3.5.1.10), encoded by O5Y_RS07520. KEGG R00944.
- NAD + Formate → NADH + CO2 in the cytosol. Formate:NAD+ oxidoreductase (EC 1.17.1.9, 1.2.1.2), encoded by O5Y_RS17455 or O5Y_RS17460. KEGG R00519.
- 2 L-Glutamate + 2 Oxidizedferredoxin ⇌ 2-Oxoglutarate + L-Glutamine + 2 H+ + 2 Reducedferredoxin in the cytosol. L-Glutamate:ferredoxin oxidoreductase (transaminating) (EC 1.4.7.1), encoded by O5Y_RS19620. KEGG R00021.
- H2O + 2-Phosphoglycolate → Phosphate + Glycolate in the cytosol. 2-Phosphoglycolate phosphohydrolase (EC 3.1.3.18), encoded by O5Y_RS16715. KEGG R01334.
- O2 + Glycolate → H2O2 + Glyoxalate in the cytosol. Glycolate:oxygen 2-oxidoreductase (EC 1.1.3.15), encoded by O5Y_RS00130 and O5Y_RS05700 and O5Y_RS24150. KEGG R00475.
- H2O + NAD + Glycolaldehyde → NADH + 2 H+ + Glycolate in the cytosol. glycolaldehyde:NAD+ oxidoreductase (EC 1.2.1.21), no gene assigned. KEGG R01333.

Genes: O5Y_RS22145, O5Y_RS25625, O5Y_RS07405, O5Y_RS09685, O5Y_RS27200, O5Y_RS21850, O5Y_RS23205, O5Y_RS00475, O5Y_RS08650, O5Y_RS26355, O5Y_RS08600, O5Y_RS26095, O5Y_RS25635, O5Y_RS15495, O5Y_RS05580, O5Y_RS02130, O5Y_RS27310, O5Y_RS00130, O5Y_RS05700, O5Y_RS24150, O5Y_RS07520, O5Y_RS19620, O5Y_RS17455, O5Y_RS17460, O5Y_RS16715

Subsystem: Glyoxylate and dicarboxylate metabolism